Squalene and cholesterol synthesis in Enterococcus faecalis A 2 1
Subsystem of AGORA2 Enterococcus faecalis A 2 1, a genome-scale metabolic model of Enterococcus faecalis A 2 1, version 2.01. It holds 5 reactions and 5 genes.

- Coenzyme A + proton + Hydroxymethylglutaryl-CoA <-> Acetoacetyl-CoA + Acetyl-CoA + Water in the cytosol. Hydroxymethylglutaryl CoA synthase (EC 2.3.3.10), encoded by WUC_RS10180.
- ATP + (R)-mevalonate -> (R)-5-phosphonatomevalonate(3-) + ADP + proton in the cytosol. Mevalonate Kinase (ATP) Cytosol, encoded by WUC_RS07535.
- (R)-5-phosphonatomevalonate(3-) + ATP -> (R)-5-Diphosphomevalonate + ADP in the cytosol. Phosphomevalonate Kinase, Cytosol, encoded by WUC_RS07525.
- (R)-5-Diphosphomevalonate + ATP -> ADP + Carbon dioxide + Isopentenyl diphosphate + hydrogenphosphate in the cytosol. Diphosphomevalonate Decarboxylase, Cytosol, encoded by WUC_RS07530.
- Isopentenyl diphosphate <-> Dimethylallyl diphosphate in the cytosol. Isopentenyl-Diphosphate D-Isomerase (EC 5.3.3.2), encoded by WUC_RS07520.

Genes: WUC_RS07530, WUC_RS10180, WUC_RS07520, WUC_RS07535, WUC_RS07525